A KEGG organism pathway
Organism: Jeotgalibaca ciconiae (Prokaryotes > Bacteria > Bacilli > Jeotgalibaca) (part 2 of 2)
Genes are placed on KEGG's reference pathway by orthology. The organism may not use every step.

## Further reactions
  Malonyl-CoA <=> Dodecanoyl-[acyl-carrier protein]. Malonyl-CoA + Acetyl-CoA <=> Dodecanoyl-[acyl-carrier protein] (R11671). Catalysed by 3-oxoacyl-[acyl-carrier protein] reductase: EJN90_00085, EJN90_00105, EJN90_01370, EJN90_11835, fabG (EJN90_12940), EJN90_13660, EJN90_13680; [acyl-carrier-protein] S-malonyltransferase: fabD.
  Oxaloacetate <=> Phosphoenolpyruvate. ATP + Oxaloacetate <=> ADP + Phosphoenolpyruvate + CO2 (R00341, EC 4.1.1.49). Catalysed by phosphoenolpyruvate carboxykinase (ATP): EJN90_12200.
  Pyruvate <=> Phosphoenolpyruvate. ATP + Pyruvate <=> ADP + Phosphoenolpyruvate (R00200, EC 2.7.1.40). Catalysed by pyruvate kinase: pyk (EJN90_11920).
  Pyruvate <=> Acetyl-CoA. Pyruvate + CoA + NAD+ <=> Acetyl-CoA + CO2 + NADH + H+ (R00209, EC 1.2.1.104). Catalysed by pyruvate dehydrogenase E1 component subunit alpha: pdhA (EJN90_11225); pyruvate dehydrogenase E1 component subunit beta: EJN90_11230; dihydrolipoyl dehydrogenase: lpdA; pyruvate dehydrogenase E2 component (dihydrolipoyllysine-residue acetyltransferase): EJN90_11235.
  L-Tyrosine <=> 3-(4-Hydroxyphenyl)pyruvate. L-Tyrosine + 2-Oxoglutarate <=> 3-(4-Hydroxyphenyl)pyruvate + L-Glutamate (R00734, EC 2.6.1.9). Catalysed by histidinol-phosphate aminotransferase: EJN90_08720.
  Dimethylallyl diphosphate <=> tRNA containing 6-isopentenyladenosine. Dimethylallyl diphosphate + tRNA adenine <=> Diphosphate + tRNA containing 6-isopentenyladenosine (R01122, EC 2.5.1.75). Catalysed by tRNA dimethylallyltransferase: miaA (EJN90_12990).
  Menaquinone <=> Menaquinol. Menaquinone + H+ + NADH <=> Menaquinol + NAD+ (R02964, EC 1.6.5.2). Catalysed by NAD(P)H dehydrogenase (quinone): EJN90_09530.
  Phylloquinol <=> Phylloquinone. Phylloquinone + NADH + H+ <=> Phylloquinol + NAD+ (R03816, EC 1.6.5.2). Catalysed by NAD(P)H dehydrogenase (quinone): EJN90_09530.
  2-Oxoglutarate <=> Succinyl-CoA. 2-Oxoglutarate + CoA + NAD+ <=> Succinyl-CoA + CO2 + NADH + H+ (R08549, EC 1.2.1.105). Catalysed by dihydrolipoyl dehydrogenase: lpdA.
  L-Glutamate <=> L-Glutamyl 5-phosphate. ATP + L-Glutamate <=> ADP + L-Glutamyl 5-phosphate (R00239, EC 2.7.2.11). Catalysed by glutamate 5-kinase: proB (EJN90_05310).
  N-Acetyl-L-glutamate <=> N-Acetyl-L-glutamate 5-phosphate. ATP + N-Acetyl-L-glutamate <=> ADP + N-Acetyl-L-glutamate 5-phosphate (R02649, EC 2.7.2.8). Catalysed by acetylglutamate kinase: argB (EJN90_02465).
  Coproporphyrinogen III <=> Coproporphyrin III. Coproporphyrinogen III + 3 Oxygen <=> Coproporphyrin III + 3 Hydrogen peroxide (R04178, EC 1.3.3.15). Catalysed by protoporphyrinogen/coproporphyrinogen III oxidase: hemG.
  3-Phospho-D-glycerate <=> 3-Phospho-D-glyceroyl phosphate. ATP + 3-Phospho-D-glycerate <=> ADP + 3-Phospho-D-glyceroyl phosphate (R01512, EC 2.7.2.3). Catalysed by phosphoglycerate kinase: EJN90_00360.
  3-Phospho-D-glycerate <=> 3-Phosphonooxypyruvate. 3-Phospho-D-glycerate + NAD+ <=> 3-Phosphonooxypyruvate + NADH + H+ (R01513, EC 1.1.1.95). Catalysed by D-3-phosphoglycerate dehydrogenase / 2-oxoglutarate reductase: EJN90_00325.
  L-Serine <=> Pyruvate. L-Serine <=> Pyruvate + Ammonia (R00220, EC 4.3.1.17, 4.3.1.19). Catalysed by L-serine dehydratase: EJN90_01215, sdaAA (EJN90_01220); threonine dehydratase: ilvA (EJN90_12485).
  O-Phospho-L-serine <=> 3-Phosphonooxypyruvate. O-Phospho-L-serine + 2-Oxoglutarate <=> 3-Phosphonooxypyruvate + L-Glutamate (R04173, EC 2.6.1.52). Catalysed by phosphoserine aminotransferase: serC (EJN90_00330).
  L-Cystathionine <=> L-Homocysteine. L-Cystathionine + H2O <=> L-Homocysteine + Ammonia + Pyruvate (R01286, EC 4.4.1.13). Catalysed by cysteine-S-conjugate beta-lyase: EJN90_04390, EJN90_05855, EJN90_09175.
  2-(2'-Methylthio)ethylmalic acid <=> 3-(2'-Methylthio)ethylmalic acid (R08620, EC 4.2.1.170). Catalysed by 3-isopropylmalate/(R)-2-methylmalate dehydratase large subunit: leuC.
  2-Oxo-5-methylthiopentanoic acid <=> Homomethionine. 2-Oxo-5-methylthiopentanoic acid + L-Amino acid <=> Homomethionine + 2-Oxo acid (R08622, EC 2.6.1.-). Catalysed by branched-chain amino acid aminotransferase: EJN90_00265.
  L-Homocysteine <=> L-Methionine. 5-Methyltetrahydropteroyltri-L-glutamate + L-Homocysteine <=> Tetrahydropteroyltri-L-glutamate + L-Methionine (R04405, EC 2.1.1.14). Catalysed by 5-methyltetrahydropteroyltriglutamate--homocysteine methyltransferase: EJN90_09150.
  D-Glycerate <=> 2-Phospho-D-glycerate. D-Glycerate + ATP <=> 2-Phospho-D-glycerate + ADP (R08572, EC 2.7.1.165). Catalysed by glycerate 2-kinase: EJN90_09480.
  2-Phospho-D-glycerate <=> Phosphoenolpyruvate. 2-Phospho-D-glycerate <=> Phosphoenolpyruvate + H2O (R00658, EC 4.2.1.11). Catalysed by enolase 1/2/3: EJN90_00345.
  2-Phospho-D-glycerate <=> 3-Phospho-D-glycerate (R01518, EC 5.4.2.11, 5.4.2.12). Catalysed by 2,3-bisphosphoglycerate-dependent phosphoglycerate mutase: EJN90_11445; 2,3-bisphosphoglycerate-independent phosphoglycerate mutase: EJN90_00350.
  Ammonia <=> Carbamoyl phosphate. ATP + Ammonia + HCO3- <=> ADP + Carbamoyl phosphate + H2O (R00150, EC 2.7.2.2). Catalysed by carbamate kinase: arcC (EJN90_04045).
  Ammonia <=> L-Glutamine. L-Glutamine + H2O <=> L-Glutamate + Ammonia (R00256, EC 3.5.1.2, 6.3.5.5). Catalysed by carbamoyl-phosphate synthase large subunit: EJN90_09780, EJN90_10785; carbamoyl-phosphate synthase small subunit: carA; phosphoribosylformylglycinamidine synthase subunit PurQ / glutaminase: purQ (EJN90_12255).
  L-Proline <=> (S)-1-Pyrroline-5-carboxylate. L-Proline + NAD+ <=> (S)-1-Pyrroline-5-carboxylate + NADH + H+ (R01248, EC 1.5.1.2). Catalysed by pyrroline-5-carboxylate reductase: proC (EJN90_10185).
  L-Proline <=> (S)-1-Pyrroline-5-carboxylate. L-Proline + NADP+ <=> (S)-1-Pyrroline-5-carboxylate + NADPH + H+ (R01251, EC 1.5.1.2). Catalysed by pyrroline-5-carboxylate reductase: proC.
  ATP + Glycerol <=> ADP + sn-Glycerol 3-phosphate (R00847, EC 2.7.1.30). Catalysed by glycerol kinase: glpK (EJN90_04150).
  CDP-diacylglycerol <=> Phosphatidylserine. CDP-diacylglycerol + L-Serine <=> CMP + Phosphatidylserine (R01800, EC 2.7.8.8). Catalysed by CDP-diacylglycerol---serine O-phosphatidyltransferase: EJN90_07325.
  Phosphatidylserine <=> Phosphatidylethanolamine. Phosphatidylserine <=> Phosphatidylethanolamine + CO2 (R02055, EC 4.1.1.65). Catalysed by phosphatidylserine decarboxylase: EJN90_07330.
  Phosphatidate <=> CDP-diacylglycerol. CTP + Phosphatidate <=> Diphosphate + CDP-diacylglycerol (R01799, EC 2.7.7.41). Catalysed by phosphatidate cytidylyltransferase: EJN90_12695.
  Phosphatidate <=> 1-Acyl-sn-glycerol 3-phosphate. Phosphatidate + CoA <=> 1-Acyl-sn-glycerol 3-phosphate + Acyl-CoA (R02241, EC 2.3.1.51). Catalysed by 1-acyl-sn-glycerol-3-phosphate acyltransferase: EJN90_12725.
  1,2-Diacyl-sn-glycerol <=> Phosphatidate. ATP + 1,2-Diacyl-sn-glycerol <=> ADP + Phosphatidate (R02240, EC 2.7.1.107). Catalysed by diacylglycerol kinase (ATP): EJN90_08390, EJN90_08505.
  L-Glutamate 5-semialdehyde <=> L-Glutamyl 5-phosphate. L-Glutamate 5-semialdehyde + Orthophosphate + NADP+ <=> L-Glutamyl 5-phosphate + NADPH + H+ (R03313, EC 1.2.1.41). Catalysed by glutamate-5-semialdehyde dehydrogenase: EJN90_05315.
  N-Acetyl-L-glutamate 5-semialdehyde <=> N-Acetyl-L-glutamate 5-phosphate. N-Acetyl-L-glutamate 5-semialdehyde + Orthophosphate + NADP+ <=> N-Acetyl-L-glutamate 5-phosphate + NADPH + H+ (R03443, EC 1.2.1.38). Catalysed by N-acetyl-gamma-glutamyl-phosphate reductase: EJN90_02450.
  sn-Glycerol 3-phosphate <=> Glycerone phosphate. sn-Glycerol 3-phosphate + NAD+ <=> Glycerone phosphate + NADH + H+ (R00842, EC 1.1.1.94). Catalysed by glycerol-3-phosphate dehydrogenase (NAD(P)+): EJN90_08130.
  sn-Glycerol 3-phosphate <=> Glycerone phosphate. sn-Glycerol 3-phosphate + NADP+ <=> Glycerone phosphate + NADPH + H+ (R00844, EC 1.1.1.94). Catalysed by glycerol-3-phosphate dehydrogenase (NAD(P)+): EJN90_08130.
  sn-Glycerol 3-phosphate <=> Glycerone phosphate. sn-Glycerol 3-phosphate + Oxygen <=> Glycerone phosphate + Hydrogen peroxide (R00846, EC 1.1.3.21). Catalysed by alpha-glycerophosphate oxidase: glpO (EJN90_04155).
  sn-Glycerol 3-phosphate <=> 1-Acyl-sn-glycerol 3-phosphate. Acyl phosphate + sn-Glycerol 3-phosphate <=> 1-Acyl-sn-glycerol 3-phosphate + Orthophosphate (R12241, EC 2.3.1.275). Catalysed by acyl phosphate:glycerol-3-phosphate acyltransferase: plsY (EJN90_12385).
  D-Ribulose 5-phosphate <=> D-Xylulose 5-phosphate (R01529, EC 5.1.3.1). Catalysed by ribulose-phosphate 3-epimerase: EJN90_09365, EJN90_11455.
  D-Fructose 6-phosphate <=> D-Fructose 1,6-bisphosphate. ATP + D-Fructose 6-phosphate <=> ADP + D-Fructose 1,6-bisphosphate (R00756, EC 2.7.1.11). Catalysed by 6-phosphofructokinase 1: pfkA (EJN90_11915).
  D-Fructose 1,6-bisphosphate <=> Glycerone phosphate + D-Glyceraldehyde 3-phosphate (R01068, EC 4.1.2.13). Catalysed by fructose-bisphosphate aldolase, class I: EJN90_09540.
  D-Glyceraldehyde 3-phosphate <=> Glycerone phosphate (R01015, EC 5.3.1.1). Catalysed by triosephosphate isomerase (TIM): EJN90_00355.
  D-Glyceraldehyde 3-phosphate <=> 3-Phospho-D-glyceroyl phosphate. D-Glyceraldehyde 3-phosphate + Orthophosphate + NAD+ <=> 3-Phospho-D-glyceroyl phosphate + NADH + H+ (R01061, EC 1.2.1.12). Catalysed by glyceraldehyde 3-phosphate dehydrogenase (phosphorylating): gap (EJN90_00365).
  D-Glyceraldehyde 3-phosphate + D-Fructose 6-phosphate <=> D-Erythrose 4-phosphate + D-Xylulose 5-phosphate. D-Fructose 6-phosphate + D-Glyceraldehyde 3-phosphate <=> D-Erythrose 4-phosphate + D-Xylulose 5-phosphate (R01067, EC 2.2.1.1). Catalysed by transketolase: tkt (EJN90_07645), tkt (EJN90_09395).
  D-Glyceraldehyde 3-phosphate + Sedoheptulose 7-phosphate <=> D-Xylulose 5-phosphate + D-Ribose 5-phosphate. Sedoheptulose 7-phosphate + D-Glyceraldehyde 3-phosphate <=> D-Ribose 5-phosphate + D-Xylulose 5-phosphate (R01641, EC 2.2.1.1). Catalysed by transketolase: tkt.
  D-Ribose 5-phosphate <=> 5-Phospho-alpha-D-ribose 1-diphosphate. ATP + D-Ribose 5-phosphate <=> AMP + 5-Phospho-alpha-D-ribose 1-diphosphate (R01049, EC 2.7.6.1). Catalysed by ribose-phosphate pyrophosphokinase: EJN90_00205, EJN90_03695, EJN90_13780.
  D-Ribose 5-phosphate <=> D-Ribulose 5-phosphate (R01056, EC 5.3.1.6). Catalysed by ribose 5-phosphate isomerase A: rpiA (EJN90_01210).
  D-Glyceraldehyde 3-phosphate + Sedoheptulose 7-phosphate <=> D-Erythrose 4-phosphate + D-Fructose 6-phosphate. Sedoheptulose 7-phosphate + D-Glyceraldehyde 3-phosphate <=> D-Erythrose 4-phosphate + D-Fructose 6-phosphate (R08575, EC 2.2.1.2). Catalysed by transaldolase: EJN90_09355, fsa (EJN90_09390).
  D-Fructose 6-phosphate <=> D-Fructose 1,6-bisphosphate. D-Fructose 1,6-bisphosphate + H2O <=> D-Fructose 6-phosphate + Orthophosphate (R00762, EC 3.1.3.11). Catalysed by fructose-1,6-bisphosphatase III: EJN90_00295.
  2-Oxoadipate <=> Glutaryl-CoA. 2-Oxoadipate + CoA + NAD+ <=> Glutaryl-CoA + CO2 + NADH + H+ (R01933, EC 1.2.1.-). Catalysed by dihydrolipoyl dehydrogenase: lpdA.
  Indole <=> L-Tryptophan. L-Serine + Indole <=> L-Tryptophan + H2O (R00674, EC 4.2.1.20). Catalysed by tryptophan synthase alpha chain: EJN90_08685; tryptophan synthase beta chain: trpB.
  meso-2,6-Diaminoheptanedioate <=> L-2-Amino-6-oxoheptanedioate. meso-2,6-Diaminoheptanedioate + NADP+ + H2O <=> L-2-Amino-6-oxoheptanedioate + Ammonia + NADPH + H+ (R02755, EC 1.4.1.16). Catalysed by diaminopimelate dehydrogenase: EJN90_07205.
  Prephenate <=> 3-(4-Hydroxyphenyl)pyruvate. Prephenate + NAD+ <=> 3-(4-Hydroxyphenyl)pyruvate + CO2 + NADH + H+ (R01728, EC 1.3.1.12). Catalysed by prephenate dehydrogenase: EJN90_01295.
  Isocitrate <=> Oxalosuccinate. Isocitrate + NADP+ <=> Oxalosuccinate + NADPH + H+ (R01899, EC 1.1.1.42). Catalysed by isocitrate dehydrogenase: EJN90_00380.
  Oxalosuccinate <=> 2-Oxoglutarate. Oxalosuccinate <=> 2-Oxoglutarate + CO2 (R00268, EC 1.1.1.42). Catalysed by isocitrate dehydrogenase: EJN90_00380.
  (S)-Malate <=> Fumarate. (S)-Malate <=> Fumarate + H2O (R01082, EC 4.2.1.2). Catalysed by fumarate hydratase, class II: fumC (EJN90_04630).
  D-Glucose 1-phosphate <=> alpha-D-Glucose 6-phosphate (R00959, EC 5.4.2.2). Catalysed by phosphoglucomutase: EJN90_08155.
  alpha-D-Glucose 6-phosphate <=> beta-D-Glucose 6-phosphate (R02739, EC 5.3.1.9). Catalysed by glucose-6-phosphate isomerase: EJN90_13405.
  beta-D-Glucose 6-phosphate <=> D-Glucono-1,5-lactone 6-phosphate. beta-D-Glucose 6-phosphate + NADP+ <=> D-Glucono-1,5-lactone 6-phosphate + NADPH + H+ (R02736, EC 1.1.1.363, 1.1.1.49). Catalysed by glucose-6-phosphate 1-dehydrogenase: EJN90_11700.
  D-Glucono-1,5-lactone 6-phosphate <=> 6-Phospho-D-gluconate. D-Glucono-1,5-lactone 6-phosphate + H2O <=> 6-Phospho-D-gluconate (R02035, EC 3.1.1.31). Catalysed by 6-phosphogluconolactonase: EJN90_00540.
  6-Phospho-D-gluconate <=> D-Ribulose 5-phosphate. 6-Phospho-D-gluconate + NADP+ <=> D-Ribulose 5-phosphate + CO2 + NADPH + H+ (R01528, EC 1.1.1.44). Catalysed by 6-phosphogluconate dehydrogenase: gndA (EJN90_11770).
  6-Phospho-D-gluconate <=> D-Ribulose 5-phosphate. 6-Phospho-D-gluconate + NAD+ <=> D-Ribulose 5-phosphate + CO2 + NADH + H+ (R10221, EC 1.1.1.343). Catalysed by 6-phosphogluconate dehydrogenase: gndA.
  beta-D-Glucose 6-phosphate <=> D-Glucono-1,5-lactone 6-phosphate. beta-D-Glucose 6-phosphate + NAD+ <=> D-Glucono-1,5-lactone 6-phosphate + NADH + H+ (R10907, EC 1.1.1.363). Catalysed by glucose-6-phosphate 1-dehydrogenase: EJN90_11700.
  alpha-D-Glucose 6-phosphate <=> beta-D-Fructose 6-phosphate (R02740, EC 5.3.1.9). Catalysed by glucose-6-phosphate isomerase: EJN90_13405.
  alpha-D-Glucose 6-phosphate <=> D-Fructose 6-phosphate (R13199, EC 5.3.1.9). Catalysed by glucose-6-phosphate isomerase: EJN90_13405.
  D-Glucose 1-phosphate <=> D-Glucose 6-phosphate (R08639, EC 5.4.2.2). Catalysed by phosphoglucomutase: EJN90_08155.
  D-Glucose 6-phosphate <=> D-Glucose. ATP + D-Glucose <=> ADP + D-Glucose 6-phosphate (R00299, EC 2.7.1.2). Catalysed by glucokinase: EJN90_02680, EJN90_11755.
  D-Gluconic acid <=> 6-Phospho-D-gluconate. ATP + D-Gluconic acid <=> ADP + 6-Phospho-D-gluconate (R01737, EC 2.7.1.12). Catalysed by gluconokinase: EJN90_01765.
  D-Glucose 6-phosphate <=> D-Fructose 6-phosphate (R00771, EC 5.3.1.9). Catalysed by glucose-6-phosphate isomerase: EJN90_13405.
  1D-myo-Inositol 3-phosphate <=> myo-Inositol. 1D-myo-Inositol 3-phosphate + H2O <=> myo-Inositol + Orthophosphate (R01187, EC 3.1.3.25). Catalysed by myo-inositol-1(or 4)-monophosphatase: EJN90_11250.
  Starch <=> D-Glucose 1-phosphate. Starch + Orthophosphate <=> Amylose + D-Glucose 1-phosphate (R02111, EC 2.4.1.1). Catalysed by glycogen phosphorylase: EJN90_00605; pullulanase: pulA (EJN90_10155).
  Starch <=> Maltose + Dextrin. Starch <=> Dextrin + Maltose (R02112, EC 3.2.1.1, 3.2.1.133). Catalysed by alpha-amylase: EJN90_05720; cyclomaltodextrinase / maltogenic alpha-amylase / neopullulanase: EJN90_10070.
  Maltodextrin <=> Maltose. Maltodextrin + H2O <=> Maltose (R11262, EC 3.2.1.1, 3.2.1.133). Catalysed by alpha-amylase: EJN90_05720; cyclomaltodextrinase / maltogenic alpha-amylase / neopullulanase: EJN90_10070.
  L-Homoserine <=> O-Succinyl-L-homoserine. Succinyl-CoA + L-Homoserine <=> CoA + O-Succinyl-L-homoserine (R01777, EC 2.3.1.46). Catalysed by homoserine O-succinyltransferase/O-acetyltransferase: EJN90_01705.
  O-Succinyl-L-homoserine <=> Succinate + L-Cystathionine. O-Succinyl-L-homoserine + L-Cysteine <=> L-Cystathionine + Succinate (R03260, EC 2.5.1.48). Catalysed by cystathionine gamma-synthase: EJN90_05850.
  L-Threonine <=> 2-Oxobutanoate. L-Threonine <=> 2-Oxobutanoate + Ammonia (R00996, EC 4.3.1.19). Catalysed by threonine dehydratase: ilvA.
  Aminofructose 6-phosphate <=> Iminoerythrose 4-phosphate. Aminofructose 6-phosphate + D-Ribose 5-phosphate <=> Iminoerythrose 4-phosphate + Sedoheptulose 7-phosphate (R06590, EC 2.2.1.1). Catalysed by transketolase: tkt.
  AMP <=> ADP. ATP + AMP <=> 2 ADP (R00127, EC 2.7.4.3). Catalysed by adenylate kinase: EJN90_03470.
  IMP <=> 1-(5'-Phosphoribosyl)-5-formamido-4-imidazolecarboxamide. IMP + H2O <=> 1-(5'-Phosphoribosyl)-5-formamido-4-imidazolecarboxamide (R01127, EC 3.5.4.10). Catalysed by phosphoribosylaminoimidazolecarboxamide formyltransferase / IMP cyclohydrolase: purH (EJN90_12280).
  IMP <=> Xanthosine 5'-phosphate. IMP + NAD+ + H2O <=> Xanthosine 5'-phosphate + NADH + H+ (R01130, EC 1.1.1.205). Catalysed by IMP dehydrogenase: guaB (EJN90_06690).
  Xanthosine 5'-phosphate <=> Xanthine. Xanthosine 5'-phosphate + Diphosphate <=> Xanthine + 5-Phospho-alpha-D-ribose 1-diphosphate (R02142, EC 2.4.2.22, 2.4.2.8). Catalysed by hypoxanthine phosphoribosyltransferase: hpt (EJN90_03645); xanthine phosphoribosyltransferase: EJN90_12580.
  Xanthosine <=> Xanthine. Xanthosine + Orthophosphate <=> Xanthine + alpha-D-Ribose 1-phosphate (R02297, EC 2.4.2.1). Catalysed by purine-nucleoside phosphorylase: EJN90_11945; purine-nucleoside phosphorylase: deoD (EJN90_12325).
  (S)-Lactate <=> Pyruvate. (S)-Lactate + NAD+ <=> Pyruvate + NADH + H+ (R00703, EC 1.1.1.27). Catalysed by L-lactate dehydrogenase: EJN90_01770, EJN90_03690.
  Ethanol <=> Acetaldehyde. Ethanol + NAD+ <=> Acetaldehyde + NADH + H+ (R00754, EC 1.1.1.1). Catalysed by S-(hydroxymethyl)glutathione dehydrogenase / alcohol dehydrogenase: EJN90_04755; acetaldehyde dehydrogenase / alcohol dehydrogenase: EJN90_11670.
  5-Phosphoribosylamine <=> 5-Phospho-alpha-D-ribose 1-diphosphate. 5-Phosphoribosylamine + Diphosphate + L-Glutamate <=> L-Glutamine + 5-Phospho-alpha-D-ribose 1-diphosphate + H2O (R01072, EC 2.4.2.14). Catalysed by amidophosphoribosyltransferase: EJN90_12265.
  L-Leucine <=> 4-Methyl-2-oxopentanoate. L-Leucine + 2-Oxoglutarate <=> 4-Methyl-2-oxopentanoate + L-Glutamate (R01090, EC 2.6.1.42). Catalysed by branched-chain amino acid aminotransferase: EJN90_00265.
  Butanoyl-CoA <=> Crotonoyl-CoA. Butanoyl-CoA + NAD+ <=> Crotonoyl-CoA + NADH + H+ (R01171, EC 1.3.1.44). Catalysed by enoyl-[acyl-carrier protein] reductase / trans-2-enoyl-CoA reductase (NAD+): EJN90_04745.
  alpha-D-Glucose <=> beta-D-Glucose (R01602, EC 5.1.3.3). Catalysed by aldose 1-epimerase: EJN90_07635.
  beta-D-Glucose <=> beta-D-Glucose 6-phosphate. ATP + beta-D-Glucose <=> ADP + beta-D-Glucose 6-phosphate (R01600, EC 2.7.1.2). Catalysed by glucokinase: EJN90_02680, EJN90_11755.
  Apo-[acyl-carrier protein] <=> Acyl-carrier protein. CoA + Apo-[acyl-carrier protein] <=> Adenosine 3',5'-bisphosphate + Acyl-carrier protein (R01625, EC 2.7.8.7). Catalysed by holo-[acyl-carrier protein] synthase: EJN90_04990.
  alpha-D-Glucose <=> alpha-D-Glucose 6-phosphate. ATP + alpha-D-Glucose <=> ADP + alpha-D-Glucose 6-phosphate (R01786, EC 2.7.1.2). Catalysed by glucokinase: EJN90_02680, EJN90_11755.
  N-Acetylornithine <=> N-Acetyl-L-glutamate 5-semialdehyde. N-Acetylornithine + 2-Oxoglutarate <=> N-Acetyl-L-glutamate 5-semialdehyde + L-Glutamate (R02283, EC 2.6.1.11). Catalysed by acetylornithine/N-succinyldiaminopimelate aminotransferase: EJN90_02460.
  Prunasin <=> Mandelonitrile. Prunasin + H2O <=> Mandelonitrile + D-Glucose (R02558, EC 3.2.1.21). Catalysed by beta-glucosidase: EJN90_09505.
  Prunasin <=> Amygdalin. Prunasin + D-Glucose <=> Amygdalin + H2O (R02985, EC 3.2.1.21). Catalysed by beta-glucosidase: EJN90_09505.
  5-Phosphoribosylamine <=> 5'-Phosphoribosylglycinamide. ATP + 5-Phosphoribosylamine + Glycine <=> ADP + Orthophosphate + 5'-Phosphoribosylglycinamide (R04144, EC 6.3.4.13). Catalysed by phosphoribosylamine---glycine ligase: purD (EJN90_12285).
  5'-Phosphoribosylglycinamide <=> 5'-Phosphoribosyl-N-formylglycinamide. 10-Formyltetrahydrofolate + 5'-Phosphoribosylglycinamide <=> Tetrahydrofolate + 5'-Phosphoribosyl-N-formylglycinamide (R04325, EC 2.1.2.2). Catalysed by phosphoribosylglycinamide formyltransferase 1: purN (EJN90_12275).
  5'-Phosphoribosyl-N-formylglycinamide <=> 2-(Formamido)-N1-(5'-phosphoribosyl)acetamidine. ATP + 5'-Phosphoribosyl-N-formylglycinamide + L-Glutamine + H2O <=> ADP + Orthophosphate + 2-(Formamido)-N1-(5'-phosphoribosyl)acetamidine + L-Glutamate (R04463, EC 6.3.5.3). Catalysed by phosphoribosylformylglycinamidine synthase subunit PurS: purS (EJN90_12250); phosphoribosylformylglycinamidine synthase subunit PurQ / glutaminase: purQ; phosphoribosylformylglycinamidine synthase subunit PurL: purL (EJN90_12260).
  2-(Formamido)-N1-(5'-phosphoribosyl)acetamidine <=> Aminoimidazole ribotide. ATP + 2-(Formamido)-N1-(5'-phosphoribosyl)acetamidine <=> ADP + Orthophosphate + Aminoimidazole ribotide (R04208, EC 6.3.3.1). Catalysed by phosphoribosylformylglycinamidine cyclo-ligase: EJN90_12270.
  Aminoimidazole ribotide <=> 5-Carboxyamino-1-(5-phospho-D-ribosyl)imidazole. ATP + Aminoimidazole ribotide + HCO3- <=> ADP + Orthophosphate + 5-Carboxyamino-1-(5-phospho-D-ribosyl)imidazole (R07404, EC 6.3.4.18). Catalysed by 5-(carboxyamino)imidazole ribonucleotide synthase: EJN90_08330, purK (EJN90_12245).
  5-Carboxyamino-1-(5-phospho-D-ribosyl)imidazole <=> 1-(5-Phospho-D-ribosyl)-5-amino-4-imidazolecarboxylate (R07405, EC 5.4.99.18). Catalysed by 5-(carboxyamino)imidazole ribonucleotide mutase: purE (EJN90_12240).
  1-(5-Phospho-D-ribosyl)-5-amino-4-imidazolecarboxylate <=> 1-(5'-Phosphoribosyl)-5-amino-4-(N-succinocarboxamide)-imidazole. ATP + 1-(5-Phospho-D-ribosyl)-5-amino-4-imidazolecarboxylate + L-Aspartate <=> ADP + Orthophosphate + 1-(5'-Phosphoribosyl)-5-amino-4-(N-succinocarboxamide)-imidazole (R04591, EC 6.3.2.6). Catalysed by phosphoribosylaminoimidazole-succinocarboxamide synthase: EJN90_08695.
  1-(5'-Phosphoribosyl)-5-amino-4-(N-succinocarboxamide)-imidazole <=> 1-(5'-Phosphoribosyl)-5-amino-4-imidazolecarboxamide. 1-(5'-Phosphoribosyl)-5-amino-4-(N-succinocarboxamide)-imidazole <=> Fumarate + 1-(5'-Phosphoribosyl)-5-amino-4-imidazolecarboxamide (R04559, EC 4.3.2.2). Catalysed by adenylosuccinate lyase: EJN90_04640, EJN90_05155.
  1-(5'-Phosphoribosyl)-5-amino-4-imidazolecarboxamide <=> 1-(5'-Phosphoribosyl)-5-formamido-4-imidazolecarboxamide. 10-Formyltetrahydrofolate + 1-(5'-Phosphoribosyl)-5-amino-4-imidazolecarboxamide <=> Tetrahydrofolate + 1-(5'-Phosphoribosyl)-5-formamido-4-imidazolecarboxamide (R04560, EC 2.1.2.3). Catalysed by phosphoribosylaminoimidazolecarboxamide formyltransferase / IMP cyclohydrolase: purH.
  N6-Acetyl-LL-2,6-diaminoheptanedioate <=> N-Acetyl-L-2-amino-6-oxopimelate. N6-Acetyl-LL-2,6-diaminoheptanedioate + 2-Oxoglutarate <=> N-Acetyl-L-2-amino-6-oxopimelate + L-Glutamate (R04467, EC 2.6.1.-). Catalysed by aminotransferase: EJN90_05185.
  Links Sinigrin and Sinigrin-6-phosphate. Sinigrin + Protein N(pi)-phospho-L-histidine <=> Sinigrin-6-phosphate + Protein histidine (R13791, EC 2.7.1.-). Catalysed by beta-glucoside PTS system EIICBA component: EJN90_02980, EJN90_04520, EJN90_06825, EJN90_10325.
  UDP-glucose <=> D-Glucose 1-phosphate. UTP + D-Glucose 1-phosphate <=> Diphosphate + UDP-glucose (R00289, EC 2.7.7.9). Catalysed by UTP--glucose-1-phosphate uridylyltransferase: galU (EJN90_08135), galU (EJN90_09925).
  D-Fructose <=> D-Fructose 6-phosphate. ATP + D-Fructose <=> ADP + D-Fructose 6-phosphate (R00760, EC 2.7.1.4). Catalysed by fructokinase: EJN90_04120, EJN90_04840, EJN90_06020.
  Sucrose <=> D-Fructose. Sucrose + H2O <=> D-Fructose + D-Glucose (R00801, EC 3.2.1.20, 3.2.1.26). Catalysed by alpha-glucosidase: EJN90_10190; beta-fructofuranosidase: EJN90_04125, EJN90_04865, EJN90_09515.
  Enzyme N6-(dihydrolipoyl)lysine + NAD+ <=> Enzyme N6-(lipoyl)lysine + NADH + H+ (R07618, EC 1.8.1.4). Catalysed by dihydrolipoyl dehydrogenase: lpdA.
  Sinigrin-6-phosphate + H2O <=> Allyl isothiocyanate + Sulfate + D-Glucose 6-phosphate (R13792, EC 3.2.1.86). Catalysed by 6-phospho-beta-glucosidase: EJN90_02065, EJN90_04035, EJN90_05145, EJN90_06830, EJN90_07720, EJN90_13565.

## Other genes on the map
  plsX (EJN90_11485): phosphate acyltransferase PlsX [K03621; EC 2.3.1.274]

Name of this pathway: Biosynthesis of secondary metabolites - Jeotgalibaca ciconiae
KEGG pathway jeh01110

## Modules complete in this genome
  Valine/isoleucine biosynthesis, pyruvate => valine / 2-oxobutanoate => isoleucine (M00019)
  Cysteine biosynthesis, serine => cysteine (M00021)
  Tryptophan biosynthesis, chorismate => tryptophan (M00023)
  Riboflavin biosynthesis, plants and bacteria, GTP => riboflavin/FMN/FAD (M00125)
  C10-C20 isoprenoid biosynthesis, bacteria (M00364)
  Threonine biosynthesis, aspartate => homoserine => threonine (M00018)
  Leucine biosynthesis, 2-oxoisovalerate => 2-oxoisocaproate (M00432)
  dTDP-L-Rha biosynthesis, Glc-1P => dTDP-L-Rha (M00793)
